AGORA2 Helicobacter pylori GAM246Ai: Nucleotide sugar metabolism
Organism: Helicobacter pylori GAM246Ai
4 reactions and 3 genes.
Reactions are grouped by the subsystem they have in other AGORA2 strains.

- D-Glucose 1-phosphate + GTP + proton → GDP-glucose + Diphosphate in the cytoplasm. GTP:alpha-D-glucose-1-phosphate guanylyltransferase, encoded by WP_001947419.1 or HMPREF1409_RS06865.
- dTTP + D-Glucose 1-phosphate + proton → dTDP-glucose(2-) + Diphosphate in the cytoplasm. Glucose-1-Phosphate Thymidylyltransferase (EC 2.7.7.24), no gene assigned.
- dTDP-glucose(2-) → dTDP-4-dehydro-6-deoxy-alpha-D-glucose(2-) + Water in the cytoplasm. DTDPglucose 4, 6-Dehydratase (EC 4.2.1.46), no gene assigned.
- L-glutamate + UDP-4-ketopentose ⇌ 2-Oxoglutarate + UDP-4-amino-4-deoxy-L-arabinose in the cytoplasm. UDP-4-amino-4-deoxy-L-arabinose--oxoglutarate aminotransferase, encoded by WP_001947828.1.